Arginine and proline metabolism - Sporosarcina sp. Te-1
KEGG pathway spoo00330
Organism: Sporosarcina sp. Te-1 (Prokaryotes > Bacteria > Bacilli > Sporosarcina)
The steps and any description are KEGG's general ones. This genome's genes are matched to them by orthology.
Class: Metabolism > Amino acid metabolism

Polyamine biosynthesis, arginine => agmatine => putrescine => spermidine (module M00133, complete in this genome):
1. L-Arginine => Agmatine. L-Arginine <=> Agmatine + CO2 (R00566, EC 4.1.1.19). Catalysed by arginine decarboxylase: J3U78_09360.
2. Agmatine => Putrescine. Agmatine + H2O <=> Putrescine + Urea (R01157, EC 3.5.3.11). Catalysed by agmatinase: speB (J3U78_09370).
3. New starting compound: S-Adenosyl-L-methionine => S-Adenosylmethioninamine. S-Adenosyl-L-methionine + H+ <=> S-Adenosylmethioninamine + CO2 (R00178, EC 4.1.1.50). Catalysed by S-adenosylmethionine decarboxylase: speD (J3U78_09355).
4. S-Adenosylmethioninamine + Putrescine => Spermidine. S-Adenosylmethioninamine + Putrescine <=> 5'-Methylthioadenosine + Spermidine (R01920, EC 2.5.1.16). Catalysed by spermidine synthase: speE (J3U78_09365).

Proline metabolism (module M00972, complete in this genome):
1. L-Ornithine <=> L-Glutamate 5-semialdehyde. L-Ornithine + 2-Oxoglutarate <=> L-Glutamate 5-semialdehyde + L-Glutamate (R00667, EC 2.6.1.13). Catalysed by ornithine--oxo-acid transaminase: J3U78_07840.
2. L-Glutamate 5-semialdehyde <=> (S)-1-Pyrroline-5-carboxylate. L-Glutamate 5-semialdehyde <=> (S)-1-Pyrroline-5-carboxylate + H2O (R03314). Non-enzymatic.
3. (S)-1-Pyrroline-5-carboxylate <=> L-Proline. L-Proline + NAD+ <=> (S)-1-Pyrroline-5-carboxylate + NADH + H+ (R01248, EC 1.5.1.2). Catalysed by pyrroline-5-carboxylate reductase: proC (J3U78_02570). Alternatively: L-Proline + NADP+ <=> (S)-1-Pyrroline-5-carboxylate + NADPH + H+ (R01251, EC 1.5.1.2). Catalysed by pyrroline-5-carboxylate reductase: proC.
4. L-Proline => (S)-1-Pyrroline-5-carboxylate. L-Proline + Quinone <=> (S)-1-Pyrroline-5-carboxylate + Hydroquinone (R01253, EC 1.5.5.2). Catalysed by proline dehydrogenase: J3U78_03870.

Further reactions:
  L-Glutamate 5-semialdehyde => L-Glutamate. L-Glutamate 5-semialdehyde + NADP+ + H2O <=> L-Glutamate + NADPH + H+ (R13148, EC 1.2.1.88). Catalysed by 1-pyrroline-5-carboxylate dehydrogenase: pruA (J3U78_07845).
  L-Arginine => L-Ornithine. L-Arginine + H2O <=> L-Ornithine + Urea (R00551, EC 3.5.3.1). Catalysed by arginase: rocF (J3U78_13150).
  4-Guanidinobutanamide => 4-Guanidinobutanoate. 4-Guanidinobutanamide + H2O <=> 4-Guanidinobutanoate + Ammonia (R03180, EC 3.5.1.4). Catalysed by amidase: J3U78_09300, J3U78_10910.
  Putrescine => N-Acetylputrescine. Acetyl-CoA + Putrescine <=> CoA + N-Acetylputrescine (R01154, EC 2.3.1.57). Catalysed by diamine N-acetyltransferase: J3U78_04400, J3U78_07320, J3U78_08510, J3U78_09695, J3U78_09705, J3U78_11465, J3U78_12895, J3U78_13965, J3U78_16820, J3U78_18240.
  Agmatine => N1-[(S)-3-amino-3-carboxypropyl]agmatine. N1-[(S)-3-amino-3-carboxypropyl]agmatine + NADP+ + H2O <=> Agmatine + L-Aspartate 4-semialdehyde + NADPH + H+ (R13291, EC 1.5.1.55). Catalysed by carboxyaminopropylagmatine dehydrogenase: J3U78_09375.
  N1-[(S)-3-amino-3-carboxypropyl]agmatine => N1-(3-Aminopropyl)agmatine. N1-[(S)-3-amino-3-carboxypropyl]agmatine <=> N1-(3-Aminopropyl)agmatine + CO2 (R13284, EC 4.1.1.127). Catalysed by carboxyaminopropylagmatine decarboxylase: nspC (J3U78_09380).
  N-Methylhydantoin <=> N-Carbamoylsarcosine. ATP + N-Methylhydantoin + 2 H2O <=> ADP + Orthophosphate + N-Carbamoylsarcosine (R03187, EC 3.5.2.14). Catalysed by N-methylhydantoinase A: J3U78_19435, J3U78_19450; N-methylhydantoinase B: J3U78_19430, J3U78_19455.
  L-Glutamate 5-semialdehyde => L-Glutamate. L-Glutamate 5-semialdehyde + NAD+ + H2O <=> L-Glutamate + NADH + H+ (R00245, EC 1.2.1.88). Catalysed by 1-pyrroline-5-carboxylate dehydrogenase: pruA.
  (S)-1-Pyrroline-5-carboxylate => L-Glutamate. (S)-1-Pyrroline-5-carboxylate + NAD+ + 2 H2O <=> L-Glutamate + NADH + H+ (R00707, EC 1.2.1.88). Catalysed by 1-pyrroline-5-carboxylate dehydrogenase: pruA.
  L-Proline => Hydroxyproline. L-Proline + 2-Oxoglutarate + Oxygen <=> Hydroxyproline + Succinate + CO2 (R01252, EC 1.14.11.2). Catalysed by prolyl 4-hydroxylase: J3U78_08350.
  L-1-Pyrroline-3-hydroxy-5-carboxylate => Hydroxyproline. Hydroxyproline + NAD+ <=> L-1-Pyrroline-3-hydroxy-5-carboxylate + NADH + H+ (R03291, EC 1.5.1.2). Catalysed by pyrroline-5-carboxylate reductase: proC.
  L-1-Pyrroline-3-hydroxy-5-carboxylate => Hydroxyproline. Hydroxyproline + NADP+ <=> L-1-Pyrroline-3-hydroxy-5-carboxylate + NADPH + H+ (R03293, EC 1.5.1.2). Catalysed by pyrroline-5-carboxylate reductase: proC.
  L-4-Hydroxyglutamate semialdehyde => L-erythro-4-Hydroxyglutamate. L-erythro-4-Hydroxyglutamate + NADH + H+ <=> L-4-Hydroxyglutamate semialdehyde + NAD+ + H2O (R05051, EC 1.2.1.88). Catalysed by 1-pyrroline-5-carboxylate dehydrogenase: pruA.
  L-erythro-4-Hydroxyglutamate => (4R)-4-Hydroxy-2-oxoglutarate. L-erythro-4-Hydroxyglutamate + 2-Oxoglutarate <=> (4R)-4-Hydroxy-2-oxoglutarate + L-Glutamate (R05052, EC 2.6.1.1). Catalysed by aspartate aminotransferase: J3U78_04845.
  L-erythro-4-Hydroxyglutamate => (4R)-4-Hydroxy-2-oxoglutarate. D-Aspartate + (4R)-4-Hydroxy-2-oxoglutarate <=> Oxaloacetate + L-erythro-4-Hydroxyglutamate (R05053, EC 2.6.1.21). Catalysed by D-alanine transaminase: dat (J3U78_00430).
  L-1-Pyrroline-3-hydroxy-5-carboxylate => L-erythro-4-Hydroxyglutamate. L-1-Pyrroline-3-hydroxy-5-carboxylate + NAD+ + 2 H2O <=> L-erythro-4-Hydroxyglutamate + NADH + H+ (R04444, EC 1.2.1.88). Catalysed by 1-pyrroline-5-carboxylate dehydrogenase: pruA.
  L-1-Pyrroline-3-hydroxy-5-carboxylate => L-erythro-4-Hydroxyglutamate. L-1-Pyrroline-3-hydroxy-5-carboxylate + NADP+ + 2 H2O <=> L-erythro-4-Hydroxyglutamate + NADPH + H+ (R04445, EC 1.2.1.88). Catalysed by 1-pyrroline-5-carboxylate dehydrogenase: pruA.
  Peptide => L-Proline. Peptide + H2O <=> L-Proline + Peptide (R00135, EC 3.4.11.5). Catalysed by proline iminopeptidase: J3U78_03360.

Modules complete in this genome:
  Polyamine biosynthesis, arginine => agmatine => putrescine => spermidine (M00133)
  Proline degradation, proline => glutamate (M00970)
  Proline metabolism (M00972)
